A KEGG organism pathway
Organism: Enterobacter sp. SGAir0187 (Prokaryotes > Bacteria > Enterobacteria > Enterobacter)
Genes are placed on KEGG's reference pathway by orthology. The organism may not use every step.

Reactions
* L-Selenocysteine => L-Alanine + Hydrogen selenide. L-Selenocysteine + Reduced acceptor <=> Hydrogen selenide + L-Alanine + Acceptor (R03599, EC 4.4.1.16). Catalysed by cysteine desulfurase / selenocysteine lyase: sufS (CWR52_02710).
* Hydrogen selenide => Selenophosphoric acid. ATP + Hydrogen selenide + H2O <=> AMP + Selenophosphoric acid + Orthophosphate (R03595, EC 2.7.9.3). Catalysed by selenide, water dikinase: selD (CWR52_03240).
* L-Seryl-tRNA(Sec) + Selenophosphoric acid => L-Selenocysteinyl-tRNA(Sec). L-Seryl-tRNA(Sec) + Selenophosphoric acid <=> L-Selenocysteinyl-tRNA(Sec) + Orthophosphate (R08219, EC 2.9.1.1). Catalysed by L-seryl-tRNA(Ser) seleniumtransferase: CWR52_09850, CWR52_11840.
* Selenate => Adenylyl selenate. ATP + Selenate <=> Diphosphate + Adenylyl selenate (R04929, EC 2.7.7.4). Catalysed by sulfate adenylyltransferase subunit 1: cysN (CWR52_17225); sulfate adenylyltransferase subunit 2: cysD (CWR52_17220).
* Se-Methyl-L-selenocysteine => Methaneselenol. Se-Methyl-L-selenocysteine + H2O <=> Pyruvate + Ammonia + Methaneselenol (R09366, EC 4.4.1.1). Catalysed by cystathionine gamma-lyase: CWR52_02685.
* L-Selenocysteine => L-Selenocystathionine. O-Phosphorylhomoserine + L-Selenocysteine <=> L-Selenocystathionine + Orthophosphate (R04944, EC 2.5.1.48). Catalysed by cystathionine gamma-synthase: CWR52_13150.
* L-Selenocystathionine => Selenohomocysteine. L-Selenocystathionine + H2O <=> Selenohomocysteine + Ammonia + Pyruvate (R04941, EC 4.4.1.13). Catalysed by cysteine-S-conjugate beta-lyase: CWR52_16210; cysteine-S-conjugate beta-lyase: CWR52_02380.
* Selenohomocysteine => L-Selenomethionine. Selenohomocysteine + 5-Methyltetrahydropteroyltri-L-glutamate <=> L-Selenomethionine + Tetrahydropteroyltri-L-glutamate (R09365, EC 2.1.1.13, 2.1.1.14). Catalysed by 5-methyltetrahydrofolate--homocysteine methyltransferase: CWR52_11325; 5-methyltetrahydropteroyltriglutamate--homocysteine methyltransferase: CWR52_01575, CWR52_13610.
* L-Selenomethionine => Methaneselenol. L-Selenomethionine + H2O <=> Methaneselenol + Ammonia + 2-Oxobutanoate (R04770, EC 4.4.1.1). Catalysed by cystathionine gamma-lyase: CWR52_02685.
* L-Selenomethionine => Selenomethionyl-tRNA(Met). ATP + L-Selenomethionine + tRNA(Met) <=> AMP + Diphosphate + Selenomethionyl-tRNA(Met) (R04773, EC 6.1.1.10). Catalysed by methionyl-tRNA synthetase: CWR52_20135.
* L-Selenocysteine => L-Selenocystathionine. O-Succinyl-L-homoserine + L-Selenocysteine <=> L-Selenocystathionine + Succinate (R04946, EC 2.5.1.48). Catalysed by cystathionine gamma-synthase: CWR52_13150.
* Selenate => Selenite. Selenite + H2O + Ferricytochrome c <=> Selenate + Ferrocytochrome c (R07229, EC 1.97.1.9). Catalysed by Tat-targeted selenate reductase subunit YnfE: CWR52_01985.
* Selenite => Hydrogen selenide. Hydrogen selenide + 3 NADP+ + 3 H2O <=> Selenite + 3 NADPH + 5 H+ (R03596, EC 1.8.1.9). Catalysed by thioredoxin reductase (NADPH): CWR52_04825.
* Methylselenic acid => Methaneselenol. 2 NADPH + 2 H+ + Methylselenic acid <=> 2 NADP+ + 2 H2O + Methaneselenol (R09372, EC 1.8.1.9). Catalysed by thioredoxin reductase (NADPH): CWR52_04825.

The pathway described above: Selenocompound metabolism - Enterobacter sp. SGAir0187
KEGG pathway lni00450
Class: Metabolism > Metabolism of other amino acids
